# 1-Acyl-sn-glycero-3-phosphoglycerol (N-C16:1) metabolism (SMP0681456)

Organism: Shigella boydii
Category: Metabolite Pathway / Metabolic
Propagated by homology from SMP0653504

## Summary
The metabolism of 1-Acyl-sn-glycero-3-phosphoethanolamine compounds represents a tightly coordinated sequence of biosynthetic and degradative processes that connect lipid metabolism with central carbon pathways such as glycolysis. The pathway typically begins with the formation of glycerol 3-phosphate, generated through the NADPH-dependent reduction of dihydroxyacetone phosphate (DHAP) by glycerol-3-phosphate dehydrogenase, linking the lipid pathway to glycolytic intermediates. This glycerol 3-phosphate then serves as a foundational scaffold for phospholipid biosynthesis. In the first acylation step, glycerol-3-phosphate acyltransferase transfers an acyl group from a corresponding acyl-CoA (such as lauroyl-, myristoyl-, or palmitoyl-CoA) to the sn-1 position, producing a lysophosphatidic acid (LysoPA) species. A second acyl chain, typically unsaturated, is added at the sn-2 position by 1-acylglycerol-3-phosphate O-acyltransferase, forming a fully acylated phosphatidic acid (PA). This PA is then activated by CDP-diglyceride synthetase using cytidine triphosphate (CTP) to yield CDP-diacylglycerol (CDP-DG), a key intermediate in the biosynthesis of phospholipids. Through the action of phosphatidylserine synthase, L-serine is incorporated to form phosphatidylserine (PS), which is subsequently decarboxylated by phosphatidylserine decarboxylase to produce phosphatidylethanolamine (PE). This PE can then undergo N-acylation of its ethanolamine headgroup, catalyzed by phospholipase A1, which transfers an additional acyl group (often saturated) from an acyl-CoA to form 1-Acyl-sn-glycero-3-phosphoethanolamine (N-acyl-PE). At this point, the N-acyl-PE molecule may function as a membrane-associated signaling or structural lipid. However, it can also be routed back into central metabolism. Glycerophosphoryl diester phosphodiesterase hydrolyzes the compound to yield 1-acyl-sn-glycerol 3-phosphate, ethanolamine, and a proton. The liberated ethanolamine is further catabolized by ethanolamine ammonia-lyase, which converts it into acetaldehyde and ammonia. Acetaldehyde is then oxidized by acetaldehyde dehydrogenase in the presence of NAD⁺ and Coenzyme A to form acetyl-CoA, a core metabolic intermediate that feeds directly into the TCA cycle or glycolysis via the acetyl-CoA.